A KEGG organism pathway
Organism: Corynebacterium hindlerae (Prokaryotes > Bacteria > Actinomycetota > Corynebacterium)
The steps and any description are KEGG's general ones. This genome's genes are matched to them by orthology.

[Reactions]
Hydrogen sulfide => L-Cysteine. O-Acetyl-L-serine + Hydrogen sulfide <=> L-Cysteine + Acetate (R00897, EC 2.5.1.47). Catalysed by cysteine synthase: cysK (J5O04_11720).

This pathway is Sulfur cycle - Corynebacterium hindlerae.
KEGG pathway chin01320
Class: Pathway map

[Modules complete in this genome]
Cysteine biosynthesis, serine => cysteine (M00021)
